# Nucleotide metabolism - Trichormus variabilis
KEGG pathway ava01232
Organism: Trichormus variabilis (Prokaryotes > Bacteria > Cyanobacteriota > Trichormus)
Genes are placed on KEGG's reference pathway by orthology. The organism may not use every step.
Class: Pathway map

## Guanine ribonucleotide biosynthesis, IMP => GDP,GTP (module M00050, complete in this genome)
1) IMP => Xanthosine 5'-phosphate. IMP + NAD+ + H2O <=> Xanthosine 5'-phosphate + NADH + H+ (R01130, EC 1.1.1.205). Catalysed by IMP dehydrogenase: Ava_2653.
2) Xanthosine 5'-phosphate => GMP. ATP + Xanthosine 5'-phosphate + Ammonia <=> AMP + Diphosphate + GMP (R01230, EC 6.3.5.2). Catalysed by GMP synthase (glutamine-hydrolysing): Ava_1054. Alternatively: ATP + Xanthosine 5'-phosphate + L-Glutamine + H2O <=> AMP + Diphosphate + GMP + L-Glutamate (R01231, EC 6.3.5.2). Catalysed by GMP synthase (glutamine-hydrolysing): Ava_1054.
3) GMP <=> GDP. ATP + GMP <=> ADP + GDP (R00332, EC 2.7.4.8). Catalysed by guanylate kinase: Ava_1475.
4) GDP <=> GTP. ATP + GDP <=> ADP + GTP (R00330, EC 2.7.4.6). Catalysed by nucleoside-diphosphate kinase: Ava_3424.

## Pyrimidine ribonucleotide biosynthesis, UMP => UDP/UTP,CDP/CTP (module M00052, complete in this genome)
1) UMP <=> UDP. ATP + UMP <=> ADP + UDP (R00158, EC 2.7.4.22). Catalysed by uridylate kinase: Ava_0628.
2) UDP <=> UTP. ATP + UDP <=> ADP + UTP (R00156, EC 2.7.4.6). Catalysed by nucleoside-diphosphate kinase: Ava_3424.
3) UTP => CTP. ATP + UTP + Ammonia <=> ADP + Orthophosphate + CTP (R00571, EC 6.3.4.2). Catalysed by CTP synthase: Ava_2267. Alternatively: ATP + UTP + L-Glutamine + H2O <=> ADP + Orthophosphate + CTP + L-Glutamate (R00573, EC 6.3.4.2). Catalysed by CTP synthase: Ava_2267.
4) CTP <=> CDP. ATP + CDP <=> ADP + CTP (R00570, EC 2.7.4.6). Catalysed by nucleoside-diphosphate kinase: Ava_3424.

## Adenine ribonucleotide degradation, AMP => Urate (module M00958, complete in this genome)
1) AMP => IMP. Reaction R00181. No gene is listed for this step.
2) IMP => Inosine. IMP + H2O <=> Inosine + Orthophosphate (R01126, EC 3.1.3.5). Catalysed by 5'/3'-nucleotidase: Ava_2116, Ava_3836; 5'-nucleotidase / UDP-sugar diphosphatase: Ava_3996.
3) From the substrate of step 1: AMP => Adenosine. AMP + H2O <=> Adenosine + Orthophosphate (R00183, EC 3.1.3.5). Catalysed by 5'/3'-nucleotidase: Ava_2116, Ava_3836; 5'-nucleotidase / UDP-sugar diphosphatase: Ava_3996.
4) Adenosine => Inosine. Adenosine + H2O <=> Inosine + Ammonia (R01560, EC 3.5.4.4). Catalysed by adenosine deaminase: Ava_1344; purine-nucleoside/S-methyl-5'-thioadenosine phosphorylase / adenosine deaminase: Ava_1419.
5) Inosine <=> Hypoxanthine. Inosine + Orthophosphate <=> Hypoxanthine + alpha-D-Ribose 1-phosphate (R01863, EC 2.4.2.1). Catalysed by purine-nucleoside/S-methyl-5'-thioadenosine phosphorylase / adenosine deaminase: Ava_1419.
6) Hypoxanthine => Xanthine. Hypoxanthine + NAD+ + H2O <=> Xanthine + NADH + H+ (R01768, EC 1.17.1.4). Catalysed by xanthine dehydrogenase YagR molybdenum-binding subunit: Ava_C0126; xanthine dehydrogenase YagS FAD-binding subunit: Ava_C0127; xanthine dehydrogenase YagT iron-sulfur-binding subunit: Ava_C0128.
7) Xanthine => Urate. Xanthine + NAD+ + H2O <=> Urate + NADH + H+ (R02103, EC 1.17.1.4). Catalysed by xanthine dehydrogenase YagR molybdenum-binding subunit: Ava_C0126; xanthine dehydrogenase YagS FAD-binding subunit: Ava_C0127; xanthine dehydrogenase YagT iron-sulfur-binding subunit: Ava_C0128.

## Adenine ribonucleotide biosynthesis, IMP => ADP,ATP (module M00049, complete in this genome)
1) IMP => N6-(1,2-Dicarboxyethyl)-AMP. GTP + IMP + L-Aspartate <=> GDP + Orthophosphate + N6-(1,2-Dicarboxyethyl)-AMP (R01135, EC 6.3.4.4). Catalysed by adenylosuccinate synthase: Ava_2053.
2) N6-(1,2-Dicarboxyethyl)-AMP => AMP. N6-(1,2-Dicarboxyethyl)-AMP <=> Fumarate + AMP (R01083, EC 4.3.2.2). Catalysed by adenylosuccinate lyase: Ava_3410.
3) AMP <=> ADP. ATP + AMP <=> 2 ADP (R00127, EC 2.7.4.3). Catalysed by adenylate kinase: Ava_0710, Ava_2670.
4) ADP <=> ATP. ATP + NDP <=> ADP + Nucleoside triphosphate (R00331, EC 2.7.4.6). Catalysed by nucleoside-diphosphate kinase: Ava_3424.

## Deoxyribonucleotide biosynthesis, ADP/GDP/CDP/UDP => dATP/dGTP/dCTP/dUTP (module M00053, partly present)
1) ADP => dADP. Reaction R02017. No gene is listed for this step.
2) dADP <=> dATP. ATP + dADP <=> ADP + dATP (R01137, EC 2.7.4.6). Catalysed by nucleoside-diphosphate kinase: Ava_3424.
3) New starting compound: GDP => dGDP. Reaction R02019. No gene is listed for this step.
4) dGDP <=> dGTP. ATP + dGDP <=> ADP + dGTP (R01857, EC 2.7.4.6). Catalysed by nucleoside-diphosphate kinase: Ava_3424.
5) New starting compound: CDP => dCDP. Reaction R02024. No gene is listed for this step.
6) dCDP <=> dCTP. ATP + dCDP <=> ADP + dCTP (R02326, EC 2.7.4.6). Catalysed by nucleoside-diphosphate kinase: Ava_3424.
7) New starting compound: UDP <=> dUDP. Reaction R02018. No gene is listed for this step.
8) dUDP <=> dUTP. ATP + dUDP <=> ADP + dUTP (R02331, EC 2.7.4.6). Catalysed by nucleoside-diphosphate kinase: Ava_3424.

## Pyrimidine deoxyribonucleotide biosynthesis, UDP => dTTP (module M00938, partly present)
1) UDP <=> dUDP. Reaction R02018. No gene is listed for this step.
2) dUDP <=> dUTP. Reaction R02331 (Ava_3424), as in step 8 of module M00053.
3) dUTP => dUMP. Reaction R02100. No gene is listed for this step.
4) dUMP => dTMP. 5,10-Methylenetetrahydrofolate + dUMP + NADPH + H+ <=> Tetrahydrofolate + dTMP + NADP+ (R06613, EC 2.1.1.148). Catalysed by thymidylate synthase (FAD): Ava_2917.
5) dTMP => dTDP. ATP + dTMP <=> ADP + dTDP (R02094, EC 2.7.4.9). Catalysed by dTMP kinase: Ava_1962.
6) dTDP <=> dTTP. ATP + dTDP <=> ADP + dTTP (R02093, EC 2.7.4.6). Catalysed by nucleoside-diphosphate kinase: Ava_3424.

## Guanine ribonucleotide degradation, GMP => Urate (module M00959, partly present)
1) GMP => Guanosine. GMP + H2O <=> Guanosine + Orthophosphate (R01227, EC 3.1.3.5). Catalysed by 5'/3'-nucleotidase: Ava_2116, Ava_3836; 5'-nucleotidase / UDP-sugar diphosphatase: Ava_3996.
2) Guanosine <=> Guanine. Guanosine + Orthophosphate <=> Guanine + alpha-D-Ribose 1-phosphate (R02147, EC 2.4.2.1). Catalysed by purine-nucleoside/S-methyl-5'-thioadenosine phosphorylase / adenosine deaminase: Ava_1419.
3) Guanine => Xanthine. Reaction R01676. No gene is listed for this step.
4) Xanthine => Urate. Reaction R02103 (Ava_C0126, Ava_C0127, Ava_C0128), as in step 7 of module M00958.

## Further reactions
  Adenine <=> AMP. AMP + Diphosphate <=> Adenine + 5-Phospho-alpha-D-ribose 1-diphosphate (R00190, EC 2.4.2.7). Catalysed by adenine phosphoribosyltransferase: Ava_2470.
  dGMP => Deoxyguanosine. dGMP + H2O <=> Deoxyguanosine + Orthophosphate (R01968, EC 3.1.3.5). Catalysed by 5'/3'-nucleotidase: Ava_2116, Ava_3836; 5'-nucleotidase / UDP-sugar diphosphatase: Ava_3996.
  dGMP <=> dGDP. ATP + dGMP <=> ADP + dGDP (R02090, EC 2.7.4.8). Catalysed by guanylate kinase: Ava_1475.
  Cytosine => Uracil. Cytosine + H2O <=> Uracil + Ammonia (R00974, EC 3.5.4.1). Catalysed by cytosine/creatinine deaminase: Ava_4937.
  Uracil => UMP. UMP + Diphosphate <=> Uracil + 5-Phospho-alpha-D-ribose 1-diphosphate (R00966, EC 2.4.2.9). Catalysed by uracil phosphoribosyltransferase: Ava_3111; pyrimidine operon attenuation protein / uracil phosphoribosyltransferase: Ava_3128.
  UMP => Uridine. UMP + H2O <=> Uridine + Orthophosphate (R00963, EC 3.1.3.5). Catalysed by 5'/3'-nucleotidase: Ava_2116, Ava_3836; 5'-nucleotidase / UDP-sugar diphosphatase: Ava_3996.
  CMP => Cytidine. CMP + H2O <=> Cytidine + Orthophosphate (R00511, EC 3.1.3.5). Catalysed by 5'/3'-nucleotidase: Ava_2116, Ava_3836; 5'-nucleotidase / UDP-sugar diphosphatase: Ava_3996.
  CMP <=> CDP. ATP + CMP <=> ADP + CDP (R00512, EC 2.7.4.25). Catalysed by pantoate ligase / CMP/dCMP kinase: Ava_0964.
  dUMP => dUDP. ATP + dUMP <=> ADP + dUDP (R02098, EC 2.7.4.9). Catalysed by dTMP kinase: Ava_1962.
  dUMP => Deoxyuridine. dUMP + H2O <=> Deoxyuridine + Orthophosphate (R02102, EC 3.1.3.5). Catalysed by 5'/3'-nucleotidase: Ava_2116, Ava_3836; 5'-nucleotidase / UDP-sugar diphosphatase: Ava_3996.
  dCMP => Deoxycytidine. dCMP + H2O <=> Deoxycytidine + Orthophosphate (R01664, EC 3.1.3.5). Catalysed by 5'/3'-nucleotidase: Ava_2116, Ava_3836; 5'-nucleotidase / UDP-sugar diphosphatase: Ava_3996.
  dCMP <=> dCDP. ATP + dCMP <=> ADP + dCDP (R01665, EC 2.7.4.25). Catalysed by pantoate ligase / CMP/dCMP kinase: Ava_0964.
  dCTP => dUTP. dCTP + H2O <=> dUTP + Ammonia (R02325, EC 3.5.4.13). Catalysed by dCTP deaminase: Ava_2668.
  dTMP => Thymidine. dTMP + H2O <=> Thymidine + Orthophosphate (R01569, EC 3.1.3.5). Catalysed by 5'/3'-nucleotidase: Ava_2116, Ava_3836; 5'-nucleotidase / UDP-sugar diphosphatase: Ava_3996.
  dTTP => dTMP. dTTP + H2O <=> dTMP + Diphosphate (R11323, EC 3.6.1.-). Catalysed by nucleoside triphosphate pyrophosphatase: Ava_0836.
  Adenosine <=> Adenine. Adenosine + Orthophosphate <=> Adenine + alpha-D-Ribose 1-phosphate (R01561, EC 2.4.2.1). Catalysed by purine-nucleoside/S-methyl-5'-thioadenosine phosphorylase / adenosine deaminase: Ava_1419.
  Xanthosine 5'-phosphate => Xanthosine. Xanthosine 5'-phosphate + H2O <=> Xanthosine + Orthophosphate (R02719, EC 3.1.3.5). Catalysed by 5'/3'-nucleotidase: Ava_2116, Ava_3836; 5'-nucleotidase / UDP-sugar diphosphatase: Ava_3996.
  ATP => dATP. dATP + Thioredoxin disulfide + H2O <=> ATP + Thioredoxin (R02014, EC 1.17.4.2). Catalysed by ribonucleotide reductase, class II: Ava_1670.
  GTP => dGTP. dGTP + Thioredoxin disulfide + H2O <=> GTP + Thioredoxin (R02020, EC 1.17.4.2). Catalysed by ribonucleotide reductase, class II: Ava_1670.
  UTP => UMP. UTP + H2O <=> UMP + Diphosphate (R00662, EC 3.6.1.-). Catalysed by nucleoside triphosphate pyrophosphatase: Ava_0836.
  UTP => dUTP. dUTP + Thioredoxin disulfide + H2O <=> UTP + Thioredoxin (R02023, EC 1.17.4.2). Catalysed by ribonucleotide reductase, class II: Ava_1670.
  CTP => CMP. CTP + H2O <=> CMP + Diphosphate (R00515, EC 3.6.1.-). Catalysed by nucleoside triphosphate pyrophosphatase: Ava_0836.
  CTP => dCTP. dCTP + Thioredoxin disulfide + H2O <=> CTP + Thioredoxin (R02022, EC 1.17.4.2). Catalysed by ribonucleotide reductase, class II: Ava_1670.
  XTP => Xanthosine 5'-phosphate. XTP + H2O <=> Xanthosine 5'-phosphate + Diphosphate (R02720, EC 3.6.1.66). Catalysed by XTP/dITP diphosphohydrolase: Ava_2368.
  dIDP <=> dITP. ATP + dIDP <=> ADP + dITP (R03530, EC 2.7.4.6). Catalysed by nucleoside-diphosphate kinase: Ava_3424.
  dITP => 2'-Deoxyinosine 5'-phosphate. dITP + H2O <=> 2'-Deoxyinosine 5'-phosphate + Diphosphate (R03531, EC 3.6.1.66). Catalysed by XTP/dITP diphosphohydrolase: Ava_2368.
  2'-Deoxyinosine 5'-phosphate => Deoxyinosine. 2'-Deoxyinosine 5'-phosphate + H2O <=> Deoxyinosine + Orthophosphate (R12958, EC 3.1.3.5). Catalysed by 5'/3'-nucleotidase: Ava_2116, Ava_3836; 5'-nucleotidase / UDP-sugar diphosphatase: Ava_3996.
  IDP <=> ITP. ATP + IDP <=> ADP + ITP (R00722, EC 2.7.4.6). Catalysed by nucleoside-diphosphate kinase: Ava_3424.
  dAMP <=> dADP. ATP + dAMP <=> ADP + dADP (R01547, EC 2.7.4.3). Catalysed by adenylate kinase: Ava_0710, Ava_2670.
  dAMP => Deoxyadenosine. dAMP + H2O <=> Deoxyadenosine + Orthophosphate (R02088, EC 3.1.3.5). Catalysed by 5'/3'-nucleotidase: Ava_2116, Ava_3836; 5'-nucleotidase / UDP-sugar diphosphatase: Ava_3996.
  Deoxyadenosine => Deoxyinosine. Deoxyadenosine + H2O <=> Deoxyinosine + Ammonia (R02556, EC 3.5.4.4). Catalysed by adenosine deaminase: Ava_1344.

## Modules complete in this genome
  Adenine ribonucleotide biosynthesis, IMP => ADP,ATP (M00049)
  Guanine ribonucleotide biosynthesis, IMP => GDP,GTP (M00050)
  Pyrimidine ribonucleotide biosynthesis, UMP => UDP/UTP,CDP/CTP (M00052)
  Adenine ribonucleotide degradation, AMP => Urate (M00958)
